# Nicotinate and nicotinamide metabolism - Xanthomonas citri pv. citri MN12
KEGG pathway xcm00760
Organism: Xanthomonas citri pv. citri MN12 (Prokaryotes > Bacteria > other Gammaproteobacteria > Xanthomonas)
Projected from a reference pathway through KEGG orthologs, so not all of it need apply to this organism.
Class: Metabolism > Metabolism of cofactors and vitamins

## NAD biosynthesis, aspartate => quinolinate => NAD (module M00115, partly present)
1. L-Aspartate => Iminoaspartate. Reaction R00481 or R07410 or R07407. No gene is listed for this step.
2. Iminoaspartate => Quinolinate. Reaction R04292. No gene is listed for this step.
3. Quinolinate => Nicotinate D-ribonucleotide. Nicotinate D-ribonucleotide + Diphosphate + CO2 <=> Quinolinate + 5-Phospho-alpha-D-ribose 1-diphosphate (R03348, EC 2.4.2.19). Catalysed by nicotinate-nucleotide pyrophosphorylase (carboxylating): J164_02844.
4. Nicotinate D-ribonucleotide <=> Deamino-NAD+. ATP + Nicotinate D-ribonucleotide <=> Diphosphate + Deamino-NAD+ (R03005, EC 2.7.7.1, 2.7.7.18). Catalysed by nicotinate-nucleotide adenylyltransferase: J164_02943; bifunctional NMN adenylyltransferase/nudix hydrolase: J164_00790.
5. Deamino-NAD+ => NAD+. ATP + Deamino-NAD+ + L-Glutamine + H2O <=> AMP + Diphosphate + NAD+ + L-Glutamate (R00257, EC 6.3.5.1). Catalysed by NAD+ synthase (glutamine-hydrolysing): J164_03379.

## Further reactions
* Succinate semialdehyde => Succinate. Succinate semialdehyde + NAD+ + H2O <=> Succinate + NADH + H+ (R00713, EC 1.2.1.16). Catalysed by succinate-semialdehyde dehydrogenase / glutarate-semialdehyde dehydrogenase: J164_02631.
* Succinate semialdehyde => Succinate. Succinate semialdehyde + NADP+ + H2O <=> Succinate + NADPH + H+ (R00714, EC 1.2.1.16, 1.2.1.79). Catalysed by succinate-semialdehyde dehydrogenase / glutarate-semialdehyde dehydrogenase: J164_02631.
* Nicotinate D-ribonucleotide <=> Nicotinate. Nicotinate D-ribonucleotide + Diphosphate + ADP + Orthophosphate <=> Nicotinate + 5-Phospho-alpha-D-ribose 1-diphosphate + ATP + H2O + H+ (R01724, EC 6.3.4.21). Catalysed by nicotinate phosphoribosyltransferase: J164_03681.
* Nicotinate D-ribonucleotide => Nicotinate D-ribonucleoside. Nicotinate D-ribonucleotide + H2O <=> Nicotinate D-ribonucleoside + Orthophosphate (R03346, EC 3.1.3.5). Catalysed by 5'-nucleotidase: J164_01744; 5'/3'-nucleotidase: J164_01867.
* Deamino-NAD+ => Nicotinate D-ribonucleotide. Deamino-NAD+ + H2O <=> AMP + Nicotinate D-ribonucleotide (R03004, EC 3.6.1.22, 3.6.1.9). Catalysed by NAD+ diphosphatase: J164_00620; nucleoside triphosphate diphosphatase: J164_03226.
* NAD+ => Nicotinamide D-ribonucleotide. NAD+ + H2O <=> AMP + Nicotinamide D-ribonucleotide (R00103, EC 3.6.1.22, 3.6.1.9). Catalysed by NAD+ diphosphatase: J164_00620; nucleoside triphosphate diphosphatase: J164_03226.
* Nicotinamide D-ribonucleotide <=> NAD+. ATP + Nicotinamide D-ribonucleotide <=> Diphosphate + NAD+ (R00137, EC 2.7.7.1, 2.7.7.18). Catalysed by nicotinate-nucleotide adenylyltransferase: J164_02943; bifunctional NMN adenylyltransferase/nudix hydrolase: J164_00790.
* NAD+ => NADP+. ATP + NAD+ <=> ADP + NADP+ (R00104, EC 2.7.1.23). Catalysed by NAD+ kinase: J164_01743.
* NAD+ <=> NADP+. NADPH + NAD+ + H+ <=> NADP+ + NADH + H+ (R13176, EC 7.1.1.1). Catalysed by proton-translocating NAD(P)+ transhydrogenase subunit alpha: J164_01040, J164_01045; proton-translocating NAD(P)+ transhydrogenase subunit beta: J164_01046.
* Nicotinamide D-ribonucleotide <=> Nicotinamide. Nicotinamide D-ribonucleotide + Diphosphate <=> Nicotinamide + 5-Phospho-alpha-D-ribose 1-diphosphate (R01271, EC 2.4.2.12). Catalysed by nicotinamide phosphoribosyltransferase: J164_00791.
* Nicotinamide D-ribonucleotide => Nicotinate D-ribonucleotide. Nicotinamide D-ribonucleotide + H2O <=> Nicotinate D-ribonucleotide + Ammonia (R02322, EC 3.5.1.42). Catalysed by nicotinamide-nucleotide amidase: J164_01880.
* Nicotinamide D-ribonucleotide => Nicotinamide-beta-riboside. Nicotinamide D-ribonucleotide + H2O <=> Nicotinamide-beta-riboside + Orthophosphate (R02323, EC 3.1.3.5). Catalysed by 5'-nucleotidase: J164_01744; 5'/3'-nucleotidase: J164_01867.
